Phenylalanine metabolism in Homo sapiens
Subsystem of blankName (saracardoso/Metabolic_Models), a genome-scale metabolic model of Homo sapiens. It holds 6 reactions and 3 genes.

1. Phenylalanine Transaminase, Mitochondrial (MAR01616), EC 2.6.1.58
   AKG + phenylalanine <=> glutamate + phenylpyruvate  (mitochondria)
   Genes: GOT2 or TAT
   MetaNetX MNXR102631

2. Formation of Phenyl-Lactate (MAR09936), EC 1.1.1.28
   NAD+ + Phenyllactate => H+ + NADH + phenylpyruvate  (cytosol) Closed in the default model.

3. Hydroxylation of 3- (3-Hydroxyphenyl)Propionate (MAR09971), EC 3.1.1.4
   H+ + NADPH + O2 + 3-(3-Hydroxy-Phenyl)Propionate => H2O + NADP+ + 3-(3-Hydroxy-Phenyl)Propionate Hydroxy Derivative  (cytosol)
   Evidence: PMID 11375750

4. Glucuronidation of 3- (3-Hydroxyphenyl)Propionate Hydroxy Derivative (MAR10443)
   UDP-glucuronate + 3-(3-Hydroxy-Phenyl)Propionate Hydroxy Derivative => H+ + UDP + 3-(3-Hydroxy-Phenyl)Propionate Hydroxy Derivative Glucuronide  (cytosol)
   Evidence: PMID 11375750

5. Phenylacetate Coenzyme A Ligase, Mitochondrial (MAR11295)
   ATP + CoA + phenylacetate => AMP + PPi + phenylacetyl-CoA  (mitochondria) Closed in the default model.

6. Glycine-N-Acetyltransferase (MAR10459)
   glycine + phenylacetyl-CoA => CoA + H+ + phenylacetylglycine  (mitochondria)
   Genes: GLYAT
   Evidence: PMID 18854818, 21591676
   Rhea 27853, 27850; MetaNetX MNXR102612 Closed in the default model.